Pathway: Glycerophospholipid metabolism - Staphylococcus aureus subsp. aureus 55/2053
KEGG pathway saua00564
Organism: Staphylococcus aureus subsp. aureus 55/2053 (Prokaryotes > Bacteria > Bacilli > Staphylococcus)
Projected from a reference pathway through KEGG orthologs, so not all of it need apply to this organism.
Class: Metabolism > Lipid metabolism

Reactions:
- 1,2-Diacyl-sn-glycerol => Phosphatidate. ATP + 1,2-Diacyl-sn-glycerol <=> ADP + Phosphatidate (R02240, EC 2.7.1.107). Catalysed by diacylglycerol kinase (ATP): SAAG_02417.
- Phosphatidylcholine => Choline phosphate + 1,2-Diacyl-sn-glycerol. Phosphatidylcholine + H2O <=> 1,2-Diacyl-sn-glycerol + Choline phosphate (R01312, EC 3.1.4.3). Catalysed by phospholipase C: SAAG_02520.
- sn-Glycerol 3-phosphate <=> Glycerone phosphate. sn-Glycerol 3-phosphate + NAD+ <=> Glycerone phosphate + NADH + H+ (R00842, EC 1.1.1.94). Catalysed by glycerol-3-phosphate dehydrogenase (NAD(P)+): SAAG_02082.
- 1-Acyl-sn-glycerol 3-phosphate => Phosphatidate. Phosphatidate + CoA <=> 1-Acyl-sn-glycerol 3-phosphate + Acyl-CoA (R02241, EC 2.3.1.51). Catalysed by 1-acyl-sn-glycerol-3-phosphate acyltransferase: SAAG_01629.
- sn-Glycerol 3-phosphate <=> Glycerone phosphate. sn-Glycerol 3-phosphate + NADP+ <=> Glycerone phosphate + NADPH + H+ (R00844, EC 1.1.1.94). Catalysed by glycerol-3-phosphate dehydrogenase (NAD(P)+): SAAG_02082.
- sn-Glycerol 3-phosphate <=> Glycerone phosphate. sn-Glycerol 3-phosphate + FAD <=> Glycerone phosphate + FADH2 (R00848, EC 1.1.5.3). Catalysed by glycerol-3-phosphate dehydrogenase: SAAG_01898.
- sn-Glycerol 3-phosphate => CDP-glycerol. CTP + sn-Glycerol 3-phosphate <=> Diphosphate + CDP-glycerol (R00856, EC 2.7.7.39). Catalysed by glycerol-3-phosphate cytidylyltransferase: SAAG_01064.
- sn-Glycerol 3-phosphate => 1-Acyl-sn-glycerol 3-phosphate. Acyl phosphate + sn-Glycerol 3-phosphate <=> 1-Acyl-sn-glycerol 3-phosphate + Orthophosphate (R12241, EC 2.3.1.275). Catalysed by acyl phosphate:glycerol-3-phosphate acyltransferase: SAAG_01963.
- Phosphatidylethanolamine => Ethanolamine phosphate + 1,2-Diacyl-sn-glycerol. Phosphatidylethanolamine + H2O <=> 1,2-Diacyl-sn-glycerol + Ethanolamine phosphate (R02052, EC 3.1.4.3). Catalysed by phospholipase C: SAAG_02520.
- Phosphatidylglycerol => 1,2-Diacyl-sn-glycerol + 1,2-Diacyl-sn-glycerol. Phosphatidylglycerol + H2O <=> 1,2-Diacyl-sn-glycerol + sn-Glycerol 3-phosphate (R02027, EC 3.1.4.3). Catalysed by phospholipase C: SAAG_02520.
